Thermoanaerobacter sp. X514 SEED model (ModelSEED/ProjectNotebooks): Glycolate, glyoxylate interconversions
Organism: Thermoanaerobacter sp. X514
3 reactions and 1 gene.

1. D-Glycerate:NADP+ 2-oxidoreductase (rxn01011), EC 1.1.1.26
   NAD + Glycerate ⇌ NADH + H+ + Hydroxypyruvate  (cytosol)
   Genes: peg.1053

2. D-Glycerate:NADP+ 2-oxidoreductase (rxn01013), EC 1.1.1.79
   NADP + Glycerate ⇌ NADPH + H+ + Hydroxypyruvate  (cytosol)
   Genes: peg.1053

3. Glycolate:NAD+ oxidoreductase (rxn00512), EC 1.1.1.26
   NAD + Glycolate ⇌ NADH + Glyoxalate + H+  (cytosol)
   Genes: peg.1053